KBase model GCF_001187845.1: Glycerophospholipid metabolism
Organism: Octadecabacter temperatus
92 reactions and 14 genes.
The model file names no subsystems; reactions are grouped by the subsystem or pathway that their identifiers have in BiGG, VMH, KEGG or MetaCyc, so a group may be only a fragment of its pathway.

1. Lysophospholipase L1 (2-acylglycerophosphoethanolamine, n-C16:1) (periplasm) (rxn08807_c0), EC 3.1.1.5
   H2O + 1-Acyl-sn-glycero-3-phosphoethanolamine hexadec-9-enoyl <=> H+ + Glycerophosphoethanolamine + hexadecenoate  (cytosol)
   Genes: OSB_RS04635

2. Lysophospholipase L2 (2-acylglycerophosphoethanolamine, n-C12:0) (rxn08838_c0), EC 3.1.1.5
   H2O + 2-Acyl-sn-glycero-3-phosphoethanolamine dodecanoyl <=> H+ + Glycerophosphoethanolamine + ddca  (cytosol)
   Genes: OSB_RS04635

3. Lysophospholipase L1 (2-acylglycerophosphoethanolamine, n-C18:1) (periplasm) (rxn08809_c0), EC 3.1.1.5
   H2O + L-2-Lysophosphatidylethanolamine <=> H+ + Glycerophosphoethanolamine + octadecenoate  (cytosol)
   Genes: OSB_RS04635

4. Lysophospholipase L2 (2-acylglycerophosphoethanolamine, n-C16:0) (rxn08841_c0), EC 3.1.1.5
   H2O + 2-Acyl-sn-glycero-3-phosphoethanolamine (n-C16:0) <=> H+ + Palmitate + Glycerophosphoethanolamine  (cytosol)
   Genes: OSB_RS04635

5. Lysophospholipase L1 (2-acylglycerophosphotidate, n-C16:0) (periplasm) (rxn08799_c0), EC 3.1.1.5
   H2O + 1-hexadecanoyl-sn-glycerol 3-phosphate <=> 2 H+ + Glycerol-3-phosphate + Palmitate  (cytosol)
   Genes: OSB_RS04635

6. Lysophospholipase L2 (2-acylglycerophosphotidate, n-C12:0) (rxn08817_c0), EC 3.1.1.5
   H2O + 2-dodecanoyl-sn-glycerol 3-phosphate <=> 2 H+ + Glycerol-3-phosphate + ddca  (cytosol)
   Genes: OSB_RS04635

7. Lysophospholipase L1 (2-acylglycerophosphotidate, n-C12:0) (periplasm) (rxn08796_c0), EC 3.1.1.5
   H2O + 1-dodecanoyl-sn-glycerol 3-phosphate <=> H+ + Glycerol-3-phosphate + ddca  (cytosol)
   Genes: OSB_RS04635

8. Lysophospholipase L2 (2-acylglycerophosphotidate, n-C18:1) (rxn08823_c0), EC 3.1.1.5
   H2O + 2-octadec-11-enoyl-sn-glycerol 3-phosphate <=> 2 H+ + Glycerol-3-phosphate + octadecenoate  (cytosol)
   Genes: OSB_RS04635

9. Lysophospholipase L1 (2-acylglycerophosphotidate, n-C18:1) (periplasm) (rxn08802_c0), EC 3.1.1.5
   H2O + 1-octadec-11-enoyl-sn-glycerol 3-phosphate <=> 2 H+ + Glycerol-3-phosphate + octadecenoate  (cytosol)
   Genes: OSB_RS04635

10. sn-Glycerol-3-phosphate:NADP+ 2-oxidoreductase (rxn00612_c0), EC 1.1.1.94
   NADP + Glycerol-3-phosphate <=> NADPH + H+ + Glycerone-phosphate  (cytosol)
   Genes: OSB_RS15925

11. sn-Glycerol-3-phosphate:NAD+ 2-oxidoreductase (rxn00611_c0), EC 1.1.1.8, 1.1.1.94
   NAD + Glycerol-3-phosphate <=> NADH + H+ + Glycerone-phosphate  (cytosol)
   Genes: OSB_RS15925

12. sn-Glycerol-3-phosphate:(acceptor) 2-oxidoreductase (rxn00616_c0), EC 1.1.5.3, 1.1.99.5
   FAD + H+ + Glycerol-3-phosphate <=> Glycerone-phosphate + FADH2  (cytosol)
   Genes: OSB_RS16005

13. glycerol-3-phosphate acyltransferase (C18:0) (rxn08551_c0), EC 2.3.1.15
   H+ + Glycerol-3-phosphate + Octadecanoyl-ACP => ACP + 1-octadecanoyl-sn-glycerol 3-phosphate  (cytosol)
   Genes: OSB_RS09160 and OSB_RS14275

14. Lysophospholipase L1 (2-acylglycerophosphotidate, n-C18:0) (periplasm) (rxn08801_c0), EC 3.1.1.5
   H2O + 1-octadecanoyl-sn-glycerol 3-phosphate <=> H+ + Glycerol-3-phosphate + ocdca  (cytosol)
   Genes: OSB_RS04635

15. Phosphatidylglycerol synthase (n-C16:0) (rxn09111_c0), EC 2.7.8.5
   Glycerol-3-phosphate + CDP-1,2-dihexadecanoylglycerol <=> CMP + Phosphatidylglycerophosphate dihexadecanoyl  (cytosol)
   Genes: OSB_RS14470

16. phosphatidylglycerol phosphate phosphatase (n-C16:0) (rxn09104_c0), EC 3.1.3.27
   H2O + Phosphatidylglycerophosphate dihexadecanoyl => Phosphate + H+ + Phosphatidylglycerol dihexadecanoyl  (cytosol)
   Genes: OSB_RS07015

17. Phosphatidylglycerol synthase (n-C18:1) (rxn09114_c0), EC 2.7.8.5
   Glycerol-3-phosphate + CDP-1,2-dioctadec-11-enoylglycerol <=> CMP + Phosphatidylglycerophosphate dioctadec-11-enoyl  (cytosol)
   Genes: OSB_RS14470

18. phosphatidylglycerol phosphate phosphatase (n-C18:1) (rxn09107_c0), EC 3.1.3.27
   H2O + Phosphatidylglycerophosphate dioctadec-11-enoyl => Phosphate + H+ + Phosphatidylglycerol dioctadec-11-enoyl  (cytosol)
   Genes: OSB_RS07015

19. Lysophospholipase L2 (2-acylglycerophosphotidate, n-C18:0) (rxn08822_c0), EC 3.1.1.5
   H2O + 2-octadecanoyl-sn-glycerol 3-phosphate <=> 2 H+ + Glycerol-3-phosphate + ocdca  (cytosol)
   Genes: OSB_RS04635

20. Lysophospholipase L2 (2-acylglycerophosphotidate, n-C16:1) (rxn08821_c0), EC 3.1.1.5
   H2O + 2-hexadec-9-enoyl-sn-glycerol 3-phosphate <=> 2 H+ + Glycerol-3-phosphate + hexadecenoate  (cytosol)
   Genes: OSB_RS04635

21. glycerol-3-phosphate acyltransferase (C12:0) (rxn08546_c0), EC 2.3.1.15
   Glycerol-3-phosphate + Dodecanoyl-ACP => ACP + 1-dodecanoyl-sn-glycerol 3-phosphate  (cytosol)
   Genes: OSB_RS09160 and OSB_RS14275

22. 1-tetradecanoyl-sn-glycerol 3-phosphate O-acyltransferase (n-C12:0) (rxn08083_c0), EC 2.3.1.51
   H+ + Dodecanoyl-ACP + 1-dodecanoyl-sn-glycerol 3-phosphate => ACP + 1,2-didodecanoyl-sn-glycerol 3-phosphate  (cytosol)
   Genes: OSB_RS07630 and OSB_RS12240

23. CDP-diacylglycerol synthetase (n-C12:0) (rxn08306_c0), EC 2.7.7.41
   CTP + 1,2-didodecanoyl-sn-glycerol 3-phosphate <=> PPi + H+ + CDP-1,2-didodecanoylglycerol  (cytosol)
   Genes: OSB_RS06830 and OSB_RS12245

24. Phosphatidylglycerol synthase (n-C12:0) (rxn09108_c0), EC 2.7.8.5
   Glycerol-3-phosphate + CDP-1,2-didodecanoylglycerol <=> CMP + Phosphatidylglycerophosphate didodecanoyl  (cytosol)
   Genes: OSB_RS14470

25. phosphatidylglycerol phosphate phosphatase (n-C14:0) (rxn09101_c0), EC 3.1.3.27
   H2O + Phosphatidylglycerophosphate didodecanoyl => Phosphate + H+ + Phosphatidylglycerol didodecanoyl  (cytosol)
   Genes: OSB_RS07015

26. diacylglycerol kinase (n-C12:0) (rxn08294_c0), EC 2.7.1.107
   ATP + 1,2-Diacyl-sn-glycerol didodecanoyl <=> ADP + 1,2-didodecanoyl-sn-glycerol 3-phosphate  (cytosol)
   Genes: OSB_RS11575

27. Phosphatidylglycerol synthase (n-C18:0) (rxn09113_c0), EC 2.7.8.5
   Glycerol-3-phosphate + CDP-1,2-dioctadecanoylglycerol <=> CMP + Phosphatidylglycerophosphate dioctadecanoyl  (cytosol)
   Genes: OSB_RS14470

28. phosphatidylglycerol phosphate phosphatase (n-C18:0) (rxn09106_c0), EC 3.1.3.27
   H2O + Phosphatidylglycerophosphate dioctadecanoyl => Phosphate + H+ + Phosphatidylglycerol dioctadecanoyl  (cytosol)
   Genes: OSB_RS07015

29. Lysophospholipase L2 (2-acylglycerophosphotidate, n-C16:0) (rxn08820_c0), EC 3.1.1.5
   H2O + 2-hexadecanoyl-sn-glycerol 3-phosphate <=> 2 H+ + Glycerol-3-phosphate + Palmitate  (cytosol)
   Genes: OSB_RS04635

30. glycerol-3-phosphate acyltransferase (C14:0) (rxn08547_c0), EC 2.3.1.15
   Glycerol-3-phosphate + Myristoyl-ACP => ACP + 1-tetradecanoyl-sn-glycerol 3-phosphate  (cytosol)
   Genes: OSB_RS09160 and OSB_RS14275

31. 1-tetradecanoyl-sn-glycerol 3-phosphate O-acyltransferase (n-C14:0) (rxn08084_c0), EC 2.3.1.51
   H+ + Myristoyl-ACP + 1-tetradecanoyl-sn-glycerol 3-phosphate => ACP + 1,2-ditetradecanoyl-sn-glycerol 3-phosphate  (cytosol)
   Genes: OSB_RS07630 and OSB_RS12240

32. CDP-diacylglycerol synthetase (n-C14:0) (rxn08307_c0), EC 2.7.7.41
   CTP + 1,2-ditetradecanoyl-sn-glycerol 3-phosphate <=> PPi + H+ + CDP-1,2-ditetradecanoylglycerol  (cytosol)
   Genes: OSB_RS12245 and OSB_RS06830

33. Phosphatidylglycerol synthase (n-C14:0) (rxn09109_c0), EC 2.7.8.5
   Glycerol-3-phosphate + CDP-1,2-ditetradecanoylglycerol <=> CMP + Phosphatidylglycerophosphate ditetradecanoyl  (cytosol)
   Genes: OSB_RS14470

34. phosphatidylglycerol phosphate phosphatase (n-C14:0) (rxn09102_c0), EC 3.1.3.27
   H2O + Phosphatidylglycerophosphate ditetradecanoyl => Phosphate + H+ + Phosphatidylglycerol ditetradecanoyl  (cytosol)
   Genes: OSB_RS07015

35. diacylglycerol kinase (n-C14:0) (rxn08295_c0), EC 2.7.1.107
   ATP + 1,2-Diacyl-sn-glycerol ditetradecanoyl <=> ADP + 1,2-ditetradecanoyl-sn-glycerol 3-phosphate  (cytosol)
   Genes: OSB_RS11575

36. Lysophospholipase L1 (2-acylglycerophosphotidate, n-C14:0) (periplasm) (rxn08797_c0), EC 3.1.1.5
   H2O + 1-tetradecanoyl-sn-glycerol 3-phosphate <=> H+ + Glycerol-3-phosphate + Myristic acid  (cytosol)
   Genes: OSB_RS04635

37. glycerol-3-phosphate acyltransferase (C18:1) (rxn08552_c0), EC 2.3.1.15
   2 H+ + Glycerol-3-phosphate + Octadecenoyl-ACP => ACP + 1-octadec-11-enoyl-sn-glycerol 3-phosphate  (cytosol)
   Genes: OSB_RS09160 and OSB_RS14275

38. 1-octadec-7-enoyl-sn-glycerol 3-phosphate O-acyltransferase (n-C18:1) (rxn08089_c0), EC 2.3.1.51
   H+ + Octadecenoyl-ACP + 1-octadec-11-enoyl-sn-glycerol 3-phosphate => ACP + 1,2-dioctadec-11-enoyl-sn-glycerol 3-phosphate  (cytosol)
   Genes: OSB_RS07630 and OSB_RS12240

39. diacylglycerol kinase (n-C18:1) (rxn08300_c0), EC 2.7.1.107
   ATP + 1,2-Diacyl-sn-glycerol dioctadec-11-enoyl <=> ADP + 1,2-dioctadec-11-enoyl-sn-glycerol 3-phosphate  (cytosol)
   Genes: OSB_RS11575

40. CDP-diacylglycerol synthetase (n-C18:1) (rxn08312_c0), EC 2.7.7.41
   CTP + 1,2-dioctadec-11-enoyl-sn-glycerol 3-phosphate <=> PPi + H+ + CDP-1,2-dioctadec-11-enoylglycerol  (cytosol)
   Genes: OSB_RS12245 and OSB_RS06830

41. Phosphatidylglycerol synthase (n-C14:1) (rxn09110_c0), EC 2.7.8.5
   Glycerol-3-phosphate + CDP-1,2-ditetradec-7-enoylglycerol <=> CMP + Phosphatidylglycerophosphate ditetradec-7-enoyl  (cytosol)
   Genes: OSB_RS14470

42. phosphatidylglycerol phosphate phosphatase (n-C14:1) (rxn09103_c0), EC 3.1.3.27
   H2O + Phosphatidylglycerophosphate ditetradec-7-enoyl => Phosphate + H+ + Phosphatidylglycerol ditetradec-7-enoyl  (cytosol)
   Genes: OSB_RS07015

43. Lysophospholipase L2 (2-acylglycerophosphotidate, n-C14:0) (rxn08818_c0), EC 3.1.1.5
   H2O + 2-tetradecanoyl-sn-glycerol 3-phosphate <=> 2 H+ + Glycerol-3-phosphate + Myristic acid  (cytosol)
   Genes: OSB_RS04635

44. glycerol-3-phosphate acyltransferase (C14:1) (rxn08548_c0), EC 2.3.1.15
   2 H+ + Glycerol-3-phosphate + Tetradecenoyl-ACP => ACP + 1-tetradec-7-enoyl-sn-glycerol 3-phosphate  (cytosol)
   Genes: OSB_RS09160 and OSB_RS14275

45. Lysophospholipase L1 (2-acylglycerophosphotidate, n-C14:1) (periplasm) (rxn08798_c0), EC 3.1.1.5
   H2O + 1-tetradec-7-enoyl-sn-glycerol 3-phosphate => 2 H+ + Glycerol-3-phosphate + tetradecenoate  (cytosol)
   Genes: OSB_RS04635

46. glycerol-3-phosphate acyltransferase (C16:1) (rxn08550_c0), EC 2.3.1.15
   2 H+ + Glycerol-3-phosphate + Hexadecenoyl-ACP => ACP + 1-hexadec-9-enoyl-sn-glycerol 3-phosphate  (cytosol)
   Genes: OSB_RS09160 and OSB_RS14275

47. 1-hexadec-7-enoyl-sn-glycerol 3-phosphate O-acyltransferase (n-C16:1) (rxn08087_c0), EC 2.3.1.51
   H+ + Hexadecenoyl-ACP + 1-hexadec-9-enoyl-sn-glycerol 3-phosphate => ACP + 1,2-dihexadec-9-enoyl-sn-glycerol 3-phosphate  (cytosol)
   Genes: OSB_RS07630 and OSB_RS12240

48. CDP-diacylglycerol synthetase (n-C16:1) (rxn08310_c0), EC 2.7.7.41
   CTP + 1,2-dihexadec-9-enoyl-sn-glycerol 3-phosphate <=> PPi + H+ + CDP-1,2-dihexadec-9-enoylglycerol  (cytosol)
   Genes: OSB_RS06830 and OSB_RS12245

49. Phosphatidylglycerol synthase (n-C16:1) (rxn09112_c0), EC 2.7.8.5
   Glycerol-3-phosphate + CDP-1,2-dihexadec-9-enoylglycerol <=> CMP + Phosphatidylglycerophosphate dihexadec-9-enoyl  (cytosol)
   Genes: OSB_RS14470

50. phosphatidylglycerol phosphate phosphatase (n-C16:1) (rxn09105_c0), EC 3.1.3.27
   H2O + Phosphatidylglycerophosphate dihexadec-9-enoyl => Phosphate + H+ + Phosphatidylglycerol dihexadec-9-enoyl  (cytosol)
   Genes: OSB_RS07015

51. diacylglycerol kinase (n-C16:1) (rxn08298_c0), EC 2.7.1.107
   ATP + 1,2-Diacyl-sn-glycerol dihexadec-9-enoyl <=> ADP + 1,2-dihexadec-9-enoyl-sn-glycerol 3-phosphate  (cytosol)
   Genes: OSB_RS11575

52. Lysophospholipase L1 (2-acylglycerophosphotidate, n-C16:1) (periplasm) (rxn08800_c0), EC 3.1.1.5
   H2O + 1-hexadec-9-enoyl-sn-glycerol 3-phosphate <=> 2 H+ + Glycerol-3-phosphate + hexadecenoate  (cytosol)
   Genes: OSB_RS04635

53. glycerol-3-phosphate acyltransferase (C16:0) (rxn08549_c0), EC 2.3.1.15
   2 H+ + Glycerol-3-phosphate + Palmitoyl-ACP => ACP + 1-hexadecanoyl-sn-glycerol 3-phosphate  (cytosol)
   Genes: OSB_RS09160 and OSB_RS14275

54. 1-hexadecanoyl-sn-glycerol 3-phosphate O-acyltransferase (n-C16:0) (rxn08086_c0), EC 2.3.1.51
   H+ + Palmitoyl-ACP + 1-hexadecanoyl-sn-glycerol 3-phosphate => ACP + 1,2-dihexadecanoyl-sn-glycerol 3-phosphate  (cytosol)
   Genes: OSB_RS07630 and OSB_RS12240

55. diacylglycerol kinase (n-C16:0) (rxn08297_c0), EC 2.7.1.107
   ATP + 1,2-Diacyl-sn-glycerol dihexadecanoyl <=> ADP + 1,2-dihexadecanoyl-sn-glycerol 3-phosphate  (cytosol)
   Genes: OSB_RS11575

56. CDP-diacylglycerol synthetase (n-C16:0) (rxn08309_c0), EC 2.7.7.41
   CTP + 1,2-dihexadecanoyl-sn-glycerol 3-phosphate <=> PPi + H+ + CDP-1,2-dihexadecanoylglycerol  (cytosol)
   Genes: OSB_RS12245 and OSB_RS06830

57. Lysophospholipase L1 (2-acylglycerophosphoglycerol, n-C16:1) (periplasm) (rxn08814_c0), EC 3.1.1.5
   H2O + 1-Acyl-sn-glycero-3-phosphoglycerol hexadec-9-enoyl <=> H+ + Glycerophosphoglycerol + hexadecenoate  (cytosol)
   Genes: OSB_RS04635

58. Glycerophosphodiester phosphodiesterase (Glycerophosphoglycerol) (rxn08669_c0), EC 3.1.4.46
   H2O + Glycerophosphoglycerol => H+ + Glycerol-3-phosphate + Glycerol  (cytosol)
   Genes: OSB_RS12405 and OSB_RS00705

59. Lysophospholipase L2 (2-acylglycerophosphoglycerol, n-C12:0) (rxn08845_c0), EC 3.1.1.5
   H2O + 2-Acyl-sn-glycero-3-phosphoglycerol dodecanoyl <=> H+ + ddca + Glycerophosphoglycerol  (cytosol)
   Genes: OSB_RS04635

60. Lysophospholipase L1 (2-acylglycerophosphoethanolamine, n-C12:0) (periplasm) (rxn08803_c0), EC 3.1.1.5
   H2O + 1-Acyl-sn-glycero-3-phosphoethanolamine dodecanoyl <=> H+ + Glycerophosphoethanolamine + ddca  (cytosol)
   Genes: OSB_RS04635

61. Lysophospholipase L2 (2-acylglycerophosphoethanolamine, n-C18:1) (rxn08844_c0), EC 3.1.1.5
   H2O + 2-Acyl-sn-glycero-3-phosphoethanolamine octadec-11-enoyl <=> H+ + Glycerophosphoethanolamine + octadecenoate  (cytosol)
   Genes: OSB_RS04635

62. Lysophospholipase L2 (2-acylglycerophosphoethanolamine, n-C14:0) (rxn08839_c0), EC 3.1.1.5
   H2O + 2-Acyl-sn-glycero-3-phosphoethanolamine tetradecanoyl <=> H+ + Glycerophosphoethanolamine + Myristic acid  (cytosol)
   Genes: OSB_RS04635

63. Lysophospholipase L2 (2-acylglycerophosphoethanolamine, n-C18:0) (rxn08843_c0), EC 3.1.1.5
   H2O + 2-Acyl-sn-glycero-3-phosphoethanolamine (n-C18:0) <=> H+ + Glycerophosphoethanolamine + ocdca  (cytosol)
   Genes: OSB_RS04635

64. Lysophospholipase L1 (2-acylglycerophosphoethanolamine, n-C14:0) (periplasm) (rxn08804_c0), EC 3.1.1.5
   H2O + 1-Acyl-sn-glycero-3-phosphoethanolamine tetradecanoyl <=> H+ + Glycerophosphoethanolamine + Myristic acid  (cytosol)
   Genes: OSB_RS04635

65. sn-Glycero-3-phosphoethanolamine glycerophosphohydrolase (rxn01073_c0), EC 3.1.4.2, 3.1.4.46
   H2O + Glycerophosphoethanolamine => H+ + Glycerol-3-phosphate + Aminoethanol  (cytosol)
   Genes: OSB_RS12405 and OSB_RS00705

66. Lysophospholipase L1 (2-acylglycerophosphoethanolamine, n-C16:0) (periplasm) (rxn08806_c0), EC 3.1.1.5
   H2O + 1-Acyl-sn-glycero-3-phosphoethanolamine hexadecanoyl <=> H+ + Palmitate + Glycerophosphoethanolamine  (cytosol)
   Genes: OSB_RS04635

67. Lysophospholipase L1 (2-acylglycerophosphoglycerol, n-C16:0) (periplasm) (rxn08813_c0), EC 3.1.1.5
   H2O + 1-Acyl-sn-glycero-3-phosphoglycerol hexadecanoyl <=> H+ + Palmitate + Glycerophosphoglycerol  (cytosol)
   Genes: OSB_RS04635

68. Lysophospholipase L2 (2-acylglycerophosphoglycerol, n-C16:0) (rxn08848_c0), EC 3.1.1.5
   H2O + 2-Acyl-sn-glycero-3-phosphoglycerol hexadecanoyl <=> H+ + Palmitate + Glycerophosphoglycerol  (cytosol)
   Genes: OSB_RS04635

69. Lysophospholipase L1 (2-acylglycerophosphoglycerol, n-C18:0) (periplasm) (rxn08815_c0), EC 3.1.1.5
   H2O + 1-Acyl-sn-glycero-3-phosphoglycerol octadecanoyl <=> H+ + ocdca + Glycerophosphoglycerol  (cytosol)
   Genes: OSB_RS04635

70. Lysophospholipase L2 (2-acylglycerophosphoglycerol, n-C18:0) (rxn08850_c0), EC 3.1.1.5
   H2O + 2-Acyl-sn-glycero-3-phosphoglycerol octadecanoyl <=> H+ + ocdca + Glycerophosphoglycerol  (cytosol)
   Genes: OSB_RS04635

71. Lysophospholipase L1 (2-acylglycerophosphoglycerol, n-C14:1) (periplasm) (rxn08812_c0), EC 3.1.1.5
   H2O + 1-Acyl-sn-glycero-3-phosphoglycerol tetradec-7-enoyl <=> H+ + Glycerophosphoglycerol + tetradecenoate  (cytosol)
   Genes: OSB_RS04635

72. Lysophospholipase L2 (2-acylglycerophosphoglycerol, n-C14:0) (rxn08846_c0), EC 3.1.1.5
   H2O + 2-Acyl-sn-glycero-3-phosphoglycerol tetradecanoyl <=> H+ + Glycerophosphoglycerol + Myristic acid  (cytosol)
   Genes: OSB_RS04635

73. Lysophospholipase L2 (2-acylglycerophosphoglycerol, n-C18:1) (rxn08851_c0), EC 3.1.1.5
   H2O + 2-Acyl-sn-glycero-3-phosphoglycerol octadec-11-enoyl <=> H+ + Glycerophosphoglycerol + octadecenoate  (cytosol)
   Genes: OSB_RS04635

74. Lysophospholipase L1 (2-acylglycerophosphoglycerol, n-C12:0) (periplasm) (rxn08810_c0), EC 3.1.1.5
   H2O + 1-Acyl-sn-glycero-3-phosphoglycerol dodecanoyl <=> H+ + ddca + Glycerophosphoglycerol  (cytosol)
   Genes: OSB_RS04635

75. Lysophospholipase L1 (2-acylglycerophosphoglycerol, n-C14:0) (periplasm) (rxn08811_c0), EC 3.1.1.5
   H2O + 1-Acyl-sn-glycero-3-phosphoglycerol tetradecanoyl <=> H+ + Glycerophosphoglycerol + Myristic acid  (cytosol)
   Genes: OSB_RS04635

76. Lysophospholipase L1 (2-acylglycerophosphoglycerol, n-C18:1) (periplasm) (rxn08816_c0), EC 3.1.1.5
   H2O + 1-Acyl-sn-glycero-3-phosphoglycerol octadec-11-enoyl <=> H+ + Glycerophosphoglycerol + octadecenoate  (cytosol)
   Genes: OSB_RS04635

77. Lysophospholipase L2 (2-acylglycerophosphoglycerol, n-C16:1) (rxn08849_c0), EC 3.1.1.5
   H2O + 2-Acyl-sn-glycero-3-phosphoglycerol hexadec-9-enoyl <=> H+ + Glycerophosphoglycerol + hexadecenoate  (cytosol)
   Genes: OSB_RS04635

78. Lysophospholipase L2 (2-acylglycerophosphoethanolamine, n-C16:1) (rxn08842_c0), EC 3.1.1.5
   H2O + 2-Acyl-sn-glycero-3-phosphoethanolamine hexadec-9-enoyl <=> H+ + Glycerophosphoethanolamine + hexadecenoate  (cytosol)
   Genes: OSB_RS04635

79. Lysophospholipase L1 (2-acylglycerophosphoethanolamine, n-C14:1) (periplasm) (rxn08805_c0), EC 3.1.1.5
   H2O + 1-Acyl-sn-glycero-3-phosphoethanolamine tetradec-7-enoyl <=> H+ + Glycerophosphoethanolamine + tetradecenoate  (cytosol)
   Genes: OSB_RS04635

80. 1-tetradec-7-enoyl-sn-glycerol 3-phosphate O-acyltransferase (n-C14:1) (rxn08085_c0), EC 2.3.1.51
   H+ + Tetradecenoyl-ACP + 1-tetradec-7-enoyl-sn-glycerol 3-phosphate => ACP + 1,2-ditetradec-7-enoyl-sn-glycerol 3-phosphate  (cytosol)
   Genes: OSB_RS07630 and OSB_RS12240

81. diacylglycerol kinase (n-C14:1) (rxn08296_c0), EC 2.7.1.107
   ATP + 1,2-Diacyl-sn-glycerol ditetradec-7-enoyl <=> ADP + 1,2-ditetradec-7-enoyl-sn-glycerol 3-phosphate  (cytosol)
   Genes: OSB_RS11575

82. CDP-diacylglycerol synthetase (n-C14:1) (rxn08308_c0), EC 2.7.7.41
   CTP + 1,2-ditetradec-7-enoyl-sn-glycerol 3-phosphate <=> PPi + H+ + CDP-1,2-ditetradec-7-enoylglycerol  (cytosol)
   Genes: OSB_RS12245 and OSB_RS06830

83. 1-octadecanoyl-sn-glycerol 3-phosphate O-acyltransferase (n-C18:0) (rxn08088_c0), EC 2.3.1.51
   2 H+ + Octadecanoyl-ACP + 1-octadecanoyl-sn-glycerol 3-phosphate => ACP + 1,2-dioctadecanoyl-sn-glycerol 3-phosphate  (cytosol)
   Genes: OSB_RS07630 and OSB_RS12240

84. CDP-diacylglycerol synthetase (n-C18:0) (rxn08311_c0), EC 2.7.7.41
   CTP + 1,2-dioctadecanoyl-sn-glycerol 3-phosphate <=> PPi + H+ + CDP-1,2-dioctadecanoylglycerol  (cytosol)
   Genes: OSB_RS06830 and OSB_RS12245

85. Phosphatidylserine syntase (n-C18:0) (rxn09210_c0), EC 2.7.8.8
   L-Serine + CDP-1,2-dioctadecanoylglycerol => CMP + 2 H+ + phosphatidylserine dioctadecanoyl  (cytosol)

86. Phosphatidylserine decarboxylase (n-C18:0) (rxn09202_c0), EC 4.1.1.65
   2 H+ + phosphatidylserine dioctadecanoyl => CO2 + phosphatidylethanolamine dioctadecanoyl  (cytosol)

87. diacylglycerol kinase (n-C18:0) (rxn08299_c0), EC 2.7.1.107
   ATP + 1,2-Diacyl-sn-glycerol dioctadecanoyl <=> ADP + 1,2-dioctadecanoyl-sn-glycerol 3-phosphate  (cytosol)
   Genes: OSB_RS11575

88. sn-Glycero-3-phosphocholine glycerophosphohydrolase (rxn00758_c0), EC 3.1.4.2, 3.1.4.46
   H2O + Glycerophosphocholine => H+ + Glycerol-3-phosphate + Choline  (cytosol)
   Genes: OSB_RS12405 and OSB_RS00705

89. Lysophospholipase L2 (2-acylglycerophosphoglycerol, n-C14:1) (rxn08847_c0), EC 3.1.1.5
   H2O + 2-Acyl-sn-glycero-3-phosphoglycerol tetradec-7-enoyl => H+ + Glycerophosphoglycerol + tetradecenoate  (cytosol)
   Genes: OSB_RS04635

90. Lysophospholipase L2 (2-acylglycerophosphoethanolamine, n-C14:1) (rxn08840_c0), EC 3.1.1.5
   H2O + 2-Acyl-sn-glycero-3-phosphoethanolamine tetradec-7-enoyl => H+ + Glycerophosphoethanolamine + tetradecenoate  (cytosol)
   Genes: OSB_RS04635

91. Lysophospholipase L1 (2-acylglycerophosphoethanolamine, n-C18:0) (periplasm) (rxn08808_c0), EC 3.1.1.5
   H2O + H+ + L-2-Lysophosphatidylethanolamine => Glycerophosphoethanolamine + ocdca  (cytosol)
   Genes: OSB_RS04635

92. Lysophospholipase L2 (2-acylglycerophosphotidate, n-C14:1) (rxn08819_c0), EC 3.1.1.5
   H2O + 2-tetradec-7-enoyl-sn-glycerol 3-phosphate => 2 H+ + Glycerol-3-phosphate + tetradecenoate  (cytosol)
   Genes: OSB_RS04635

Genes: OSB_RS04635, OSB_RS07630, OSB_RS12240, OSB_RS11575, OSB_RS12245, OSB_RS06830, OSB_RS12405, OSB_RS00705, OSB_RS07015, OSB_RS15925, OSB_RS09160, OSB_RS14275, OSB_RS14470, OSB_RS16005